Path2Models BMID000000142105: D-Alanine metabolism
Organism: Acidovorax sp. KKS102
2 reactions and 2 genes.
The model assigns no subsystems; reactions are grouped by the KEGG pathway of their KEGG reaction, so a group may be only a fragment of its pathway. Arrows are two-way because the pipeline did not curate directions.

- H(+) + D-alanyl-D-alanine + ADP + phosphate ⇌ 2 D-alanine zwitterion + ATP in the intracellular. D-alanine:D-alanine ligase (ADP-forming) (EC 6.3.2.4), encoded by C380_03760.
- D-alanine zwitterion ⇌ L-alanine zwitterion in the intracellular. alanine racemase (EC 5.1.1.1), encoded by C380_01445.